Zeatin biosynthesis in Yersinia enterocolitica IP 10393
Subsystem of AGORA2 Yersinia enterocolitica IP 10393, a genome-scale metabolic model of Yersinia enterocolitica IP 10393, version 2.01. It holds 3 reactions and 4 genes.

reaction | equation | compartment | EC | gene rule | PMID
2IPDPIPT: 2-Isopentenyl-diphosphate:ATP delta2-isopentenyltransferase | ATP + Dimethylallyl diphosphate + H+ ⇌ Isopentenyladenosine-5-triphosphate + Diphosphate | cytosol | - | WP_005156282.1 or D322_RS00285 | -
ASAL: O-Acetyl-L-serine acetate-lyase (adding N6-substituted adenine) | O-Acetyl-L-serine + trans-Zeatin ⇌ Acetate + H+ + Lupinate | cytosol | - | WP_005161514.1 or WP_005159009.1 | -
IPDPIPT: 2-Isopentenyl-diphosphate:ADP delta2-isopentenyltransferase | ADP + Dimethylallyl diphosphate + H+ ⇌ Isopnetenyladenosine-5-diphosphate + Diphosphate | cytosol | - | WP_005156282.1 or D322_RS00285 | -